Lysine Biosynthesis DAP Pathway in Streptococcus pneumoniae TIGR4
Subsystem of Streptococcus_pneumoniae_TIGR4_SEED_model (yw595/SEED), a genome-scale metabolic model of Streptococcus pneumoniae TIGR4. It holds 6 reactions and 6 genes.

1. 2,3,4,5-Tetrahydrodipicolinate:NADP+ oxidoreductase (rxn02929), EC 1.3.1.26
   NADP + tetrahydrodipicolinate <-> NADPH + H+ + Dihydrodipicolinate  (cytosol)
   Genes: peg.1449

2. meso-2,6-Diaminoheptanedioate carboxy-lyase (rxn00313), EC 4.1.1.20
   H+ + meso-2,6-Diaminopimelate -> CO2 + L-Lysine  (cytosol)
   Genes: peg.1852

3. N6-Acetyl-LL-2,6-diaminoheptanedioate amidohydrolase (rxn01972), EC 3.5.1.47
   H2O + N-acetyl-LL-2,6-diaminopimelate <-> Acetate + LL-2,6-Diaminopimelate  (cytosol)
   Genes: peg.1962

4. Acetyl-L,L-diaminopimelate aminotransferase (rxn03086), EC 2.6.1.-
   2-Oxoglutarate + N-acetyl-LL-2,6-diaminopimelate <-> L-Glutamate + L-2-Acetamido-6-oxopimelate  (cytosol)
   Genes: peg.32

5. Acetyl-CoA:L-2,3,4,5-tetrahydrodipicolinate N2-acetyltransferase (rxn03030), EC 2.3.1.89
   H2O + Acetyl-CoA + tetrahydrodipicolinate <-> CoA + L-2-Acetamido-6-oxopimelate  (cytosol)
   Genes: peg.1963

6. L-Aspartate-4-semialdehyde hydro-lyase (adding pyruvate and (rxn01644), EC 4.2.1.52
   Pyruvate + L-Aspartate4-semialdehyde -> 2 H2O + H+ + Dihydrodipicolinate  (cytosol)
   Genes: peg.937